CMP-3-deoxy-D-manno-octulosonate biosynthesis in Citrobacter youngae
Subsystem of Citrobacter_youngae_Metacyc (JunGeng/Microbiota-D3), a genome-scale metabolic model of Citrobacter youngae. It holds 4 reactions and 6 genes.

reaction | equation | compartment | EC | gene rule | PMID
3-deoxy-D-manno-octulosonate 8-phosphate synthase;3-deoxy-8-phosphooctulonate synthase | D-arabinofuranose 5-phosphate + phosphoenolpyruvate + H2O → 3-deoxy-D-manno-octulosonate 8-phosphate + phosphate | system | 2.5.1.55 | kdsA | -
3-deoxy-D-manno-octulosonate 8-phosphate phosphatase | 3-deoxy-D-manno-octulosonate 8-phosphate + H2O → 3-deoxy-alpha-D-manno-2-octulosonate + phosphate | system | 3.1.3.45 | kdsC | -
3-deoxy-manno-octulosonate cytidylyltransferase;CMP-3-deoxy-D-manno-2-octulosonate synthetase | CTP + 3-deoxy-alpha-D-manno-2-octulosonate → CMP-3-deoxy-beta-D-manno-octulosonate + diphosphate | system | 2.7.7.38 | kdsB | -
arabinose-5-phosphate isomerase;D-arabinose 5-phosphate isomerase | aldehydo-D-arabinose 5-phosphate ⇌ D-ribulose 5-phosphate | system | 5.3.1.13 | kdsD or WP_101742013.1 or WP_124020820.1 | -

Genes: kdsA, kdsC, kdsD, WP_101742013.1, WP_124020820.1, kdsB